Pyrimidine catabolism in Staphylococcus aureus M0622
Subsystem of AGORA2 Staphylococcus aureus M0622, a genome-scale metabolic model of Staphylococcus aureus M0622, version 2.01. It holds 10 reactions and 4 genes.

reaction | equation | compartment | EC | gene rule | PMID
DCMPDA: DCMP Deaminase | dCMP + H2O + H+ ⇌ dUMP + Ammonium | cytosol | 3.5.4.12 | U33_RS11385 | -
NTD1: 5-Nucleotidase (dUMP) | dUMP + H2O → Deoxyuridine + phosphate | cytosol | 3.1.3.5, 3.1.3.89 | U33_RS17380 | -
NTD2: 5-Nucleotidase (UMP) | H2O + UMP → phosphate + Uridine | cytosol | 3.1.3.5 | U33_RS17380 | -
PYNP2r: Pyrimidine-Nucleoside Phosphorylase (Uracil) | phosphate + Uridine ⇌ alpha-D-Ribose 1-phosphate + uracil | cytosol | 2.4.2.2, 2.4.2.3 | U33_RS14435 | -
PYNP1r: pyrimidine nucleoside phosphorylase cytosine | cytosine + alpha-D-Ribose 1-phosphate ⇌ Cytidine + phosphate | cytosol | 2.4.2.2 | U33_RS14435 | -
CYTD: Cytidine Deaminase | Cytidine + H2O + H+ → Ammonium + Uridine | cytosol | 3.5.4.5 | U33_RS11285 | -
NTD3: 5-Nucleotidase (dCMP) | dCMP + H2O → Deoxycytidine + phosphate | cytosol | 3.1.3.5, 3.1.3.89 | U33_RS17380 | -
DCYTD: Deoxycytidine Deaminase | Deoxycytidine + H2O + H+ → Deoxyuridine + Ammonium | cytosol | 3.5.4.5 | U33_RS11285 | -
NTD4: 5-Nucleotidase (CMP) | CMP + H2O → Cytidine + phosphate | cytosol | 3.1.3.5, 3.1.3.91 | U33_RS17380 | -
NTD5: 5-Nucleotidase (dTMP) | dTMP + H2O → phosphate + Thymidine | cytosol | 3.1.3.35, 3.1.3.5, 3.1.3.89 | U33_RS17380 | -